# Metabolic pathways - Labrus mixtus (cuckoo wrasse) (part 10 of 13)
KEGG pathway lmix01100
Organism: Labrus mixtus (cuckoo wrasse) (Eukaryotes > Animals > Fishes > other Teleostei)
The steps and any description are KEGG's general ones. This genome's genes are matched to them by orthology.

Further reactions
  Biotinyl-5'-AMP <=> Holo-[carboxylase]. Biotinyl-5'-AMP + Apo-[carboxylase] <=> AMP + Holo-[carboxylase] (R05145, EC 6.3.4.10, 6.3.4.11, 6.3.4.15, 6.3.4.9). Catalysed by biotin---protein ligase: hlcs.
  HCO3- <=> CO2. HCO3- + H+ <=> CO2 + H2O (R10092, EC 4.2.1.1). Catalysed by carbonic anhydrase: ca12 (132972518), ca5a (132973052), ca7 (132973100), ca8 (132978621), ca14 (132983884), ca6 (132990342), car15 (132992489); carbonic anhydrase 2: cahz (132978691), 132993991; carbonic anhydrase 4: 132955580, ca15b (132955721), ca4b (132979886), ca4c (132988114), ca4a (132988451).
  Starch <=> alpha-D-Glucose. Starch + H2O <=> D-Glucose + Starch (R01790, EC 3.2.1.3). Catalysed by maltase-glucoamylase: si.
  Starch <=> Dextrin. Starch <=> Dextrin + Maltose (R02112, EC 3.2.1.1). Catalysed by alpha-amylase: amy2a (132979437).
  Maltodextrin <=> Maltose. Maltodextrin + H2O <=> Maltose (R11262, EC 3.2.1.1). Catalysed by alpha-amylase: amy2a.
  Maltose <=> D-Glucose. Maltose + H2O <=> 2 D-Glucose (R00028, EC 3.2.1.20). Catalysed by maltase-glucoamylase: si; lysosomal alpha-glucosidase: gaa, gaa2; neutral alpha-glucosidase C: ganc.
  S-Adenosyl-L-homocysteine <=> S-Adenosyl-L-methionine. S-Adenosyl-L-methionine + Glycine <=> S-Adenosyl-L-homocysteine + Sarcosine (R00367, EC 2.1.1.20). Catalysed by glycine N-methyltransferase: gnmt (132993075).
  6-Pyruvoyltetrahydropterin <=> 6-Lactoyl-5,6,7,8-tetrahydropterin. 6-Lactoyl-5,6,7,8-tetrahydropterin + NADP+ <=> 6-Pyruvoyltetrahydropterin + NADPH + H+ (R04285, EC 1.1.1.184, 1.1.1.21). Catalysed by aldehyde reductase: 132956357; carbonyl reductase 1: 132975646, 132975647.
  6-Lactoyl-5,6,7,8-tetrahydropterin <=> Tetrahydrobiopterin. Tetrahydrobiopterin + NADP+ <=> 6-Lactoyl-5,6,7,8-tetrahydropterin + NADPH + H+ (R01813, EC 1.1.1.153). Catalysed by sepiapterin reductase: spra, 132992108.
  Tetrahydrobiopterin <=> Dihydrobiopterin. Dihydrobiopterin + NADH + H+ <=> Tetrahydrobiopterin + NAD+ (R01793, EC 1.5.1.34). Catalysed by dihydropteridine reductase: qdpra (132981650).
  7,8-Dihydrobiopterin <=> Sepiapterin. 7,8-Dihydrobiopterin + NADP+ <=> Sepiapterin + NADPH + H+ (R02975, EC 1.1.1.153, 1.1.1.184). Catalysed by sepiapterin reductase: spra, 132992108; carbonyl reductase 1: 132975646, 132975647.
  Tetrahydrobiopterin <=> Dihydrobiopterin. Dihydrobiopterin + NADPH + H+ <=> Tetrahydrobiopterin + NADP+ (R01794, EC 1.5.1.34). Catalysed by dihydropteridine reductase: qdpra.
  Tetrahydrobiopterin <=> 4a-Hydroxytetrahydrobiopterin. L-Phenylalanine + Tetrahydrobiopterin + Oxygen <=> L-Tyrosine + 4a-Hydroxytetrahydrobiopterin (R07211, EC 1.14.16.1). Catalysed by phenylalanine-4-hydroxylase: pah.
  4a-Hydroxytetrahydrobiopterin <=> Dihydrobiopterin. 4a-Hydroxytetrahydrobiopterin <=> Dihydrobiopterin + H2O (R04734, EC 4.2.1.96). Catalysed by 4a-hydroxytetrahydrobiopterin dehydratase: pcbd1 (132975991), 132988198.
  Tetrahydrobiopterin <=> 4a-Hydroxytetrahydrobiopterin. L-Tyrosine + Tetrahydrobiopterin + Oxygen <=> 3,4-Dihydroxy-L-phenylalanine + 4a-Hydroxytetrahydrobiopterin (R07212, EC 1.14.16.2). Catalysed by tyrosine 3-monooxygenase: th2, th.
  Tetrahydrobiopterin <=> 4a-Hydroxytetrahydrobiopterin. L-Tryptophan + Tetrahydrobiopterin + Oxygen <=> 5-Hydroxy-L-tryptophan + 4a-Hydroxytetrahydrobiopterin (R07213, EC 1.14.16.4). Catalysed by tryptophan 5-monooxygenase: tph1a, tph2.
  Tetrahydrobiopterin <=> 6-(1'-Hydroxy-2'-oxopropyl)-tetrahydropterin. Tetrahydrobiopterin + NADP+ <=> 6-(1'-Hydroxy-2'-oxopropyl)-tetrahydropterin + NADPH + H+ (R11764, EC 1.1.1.21). Catalysed by aldehyde reductase: 132956357.
  6-(1'-Hydroxy-2'-oxopropyl)-tetrahydropterin <=> 6-Pyruvoyltetrahydropterin. 6-(1'-Hydroxy-2'-oxopropyl)-tetrahydropterin + NADP+ <=> 6-Pyruvoyltetrahydropterin + NADPH + H+ (R11763, EC 1.1.1.153). Catalysed by sepiapterin reductase: spra, 132992108.
  Tetrahydrobiopterin <=> 7,8-Dihydrobiopterin. Tetrahydrobiopterin + NADP+ <=> 7,8-Dihydrobiopterin + NADPH + H+ (R11765, EC 1.5.1.3). Catalysed by dihydrofolate reductase: zgc:153031, dhfr.
  Naringenin <=> Naringenin 7-O-beta-D-glucoside. Naringenin 7-O-beta-D-glucoside + H2O <=> Naringenin + beta-D-Glucose (R13081, EC 3.2.1.21). Catalysed by beta-glucosidase: gba3.
  N-Acetylneuraminate <=> N-Acetyl-D-mannosamine. N-Acetylneuraminate <=> N-Acetyl-D-mannosamine + Pyruvate (R01811, EC 4.1.3.3). Catalysed by N-acetylneuraminate lyase: npl (132961243).
  Tyramine <=> 4-Hydroxyphenylacetaldehyde. Tyramine + H2O + Oxygen <=> 4-Hydroxyphenylacetaldehyde + Ammonia + Hydrogen peroxide (R02382, EC 1.4.3.21, 1.4.3.4). Catalysed by monoamine oxidase: maoa, si:ch211-127i16.2; primary-amine oxidase: 132954087, 132995631, 132995632.
  Very-long-chain acyl-CoA <=> Very-long-chain trans-2,3-dehydroacyl-CoA. Very-long-chain acyl-CoA + NADP+ <=> Very-long-chain trans-2,3-dehydroacyl-CoA + NADPH + H+ (R10828, EC 1.3.1.93). Catalysed by very-long-chain enoyl-CoA reductase: tecra (132954665), tecrb (132986838), tecrl2a (132994556).
  1,3-Diaminopropane <=> 3-Aminopropanal. 1,3-Diaminopropane + Oxygen + H2O <=> 3-Aminopropanal + Ammonia + Hydrogen peroxide (R03139, EC 1.4.3.21). Catalysed by primary-amine oxidase: 132954087, 132995631, 132995632.
  (S)-4-Hydroxymandelonitrile <=> Dhurrin. Dhurrin + H2O <=> (S)-4-Hydroxymandelonitrile + beta-D-Glucose (R10035, EC 3.2.1.21). Catalysed by beta-glucosidase: gba3.
  Sphinganine <=> Sphinganine 1-phosphate. ATP + Sphinganine <=> ADP + Sphinganine 1-phosphate (R02976, EC 2.7.1.91). Catalysed by sphingosine kinase: 132954241, sphk2, 132993102.
  Sphinganine 1-phosphate <=> Ethanolamine phosphate. Sphinganine 1-phosphate <=> Ethanolamine phosphate + Hexadecanal (R02464, EC 4.1.2.27). Catalysed by sphinganine-1-phosphate aldolase: sgpl1.
  Ethanolamine phosphate <=> Acetaldehyde. Ethanolamine phosphate + H2O <=> Acetaldehyde + Ammonia + Orthophosphate (R00748, EC 4.2.3.2). Catalysed by ethanolamine-phosphate phospho-lyase: etnppl (132958799).
  Sphinganine <=> Dihydroceramide. Dihydroceramide + H2O <=> Fatty acid + Sphinganine (R06518, EC 3.5.1.23). Catalysed by dihydroceramidase: acer3 (132988522); acid ceramidase: asah1b; neutral ceramidase: asah2.
  Sphinganine <=> Sphinganine 1-phosphate. Sphinganine 1-phosphate + H2O <=> Sphinganine + Orthophosphate (R06520, EC 3.1.3.4). Catalysed by phospholipid phosphatase: ppap2d, plpp3, plpp2b, 132974567, 132978924, 132985112, plpp1a, plpp2a; sphingosine-1-phosphate phosphatase 1: 132985022, sgpp1b (132993608); sphingosine-1-phosphate phosphotase 2: sgpp2 (132979813).
  Phytosphingosine <=> Phytoceramide. Phytoceramide + H2O <=> Fatty acid + Phytosphingosine (R06528, EC 3.5.1.23). Catalysed by acid ceramidase: asah1b; neutral ceramidase: asah2.
  N-Acylsphingosine <=> Ceramide 1-phosphate. ATP + N-Acylsphingosine <=> ADP + Ceramide 1-phosphate (R01495, EC 2.7.1.138). Catalysed by ceramide kinase: cerk (132972955), zgc:158263 (132990333).
  N-Acylsphingosine <=> Sphingosine. Acyl-CoA + Sphingosine <=> CoA + N-Acylsphingosine (R01496, EC 2.3.1.291, 2.3.1.297, 2.3.1.298, 2.3.1.299). Catalysed by sphingoid base N-stearoyltransferase: cers1; sphingoid base N-palmitoyltransferase: cers5, cers6, 132989424; very-long-chain ceramide synthase: cers4a, 132978972, cers2b, cers2a; very-long-chain ceramide synthase / ultra-long-chain ceramide synthase: cers3b, cers3a.
  Sphingosine <=> Psychosine. UDP-alpha-D-galactose + Sphingosine <=> UDP + Psychosine (R01928, EC 2.4.1.47). Catalysed by ceramide galactosyltransferase: ugt8.
  Sphingosine <=> Sphingosine 1-phosphate. Sphingosine 1-phosphate + H2O <=> Sphingosine + Orthophosphate (R06521, EC 3.1.3.4). Catalysed by phospholipid phosphatase: ppap2d, plpp3, plpp2b, 132974567, 132978924, 132985112, plpp1a, plpp2a; sphingosine-1-phosphate phosphatase 1: 132985022, sgpp1b; sphingosine-1-phosphate phosphotase 2: sgpp2.
  Sphingosine <=> Psychosine. Psychosine + H2O <=> D-Galactose + Sphingosine (R13179, EC 3.2.1.46). Catalysed by galactosylceramidase: galcb (132992999).
  N-Acylsphingosine <=> Glucosylceramide. Glucosylceramide + H2O <=> D-Glucose + N-Acylsphingosine (R01498, EC 3.2.1.45). Catalysed by glucosylceramidase: gba1 (132983921); non-lysosomal glucosylceramidase: gba2 (132958673).
  N-Acylsphingosine <=> Sphingomyelin. Sphingomyelin + H2O <=> N-Acylsphingosine + Choline phosphate (R02541, EC 3.1.4.12). Catalysed by sphingomyelin phosphodiesterase: smpd1 (132987933); sphingomyelin phosphodiesterase 2: smpd2b (132978249); sphingomyelin phosphodiesterase 3: smpd3 (132973085), smpd5 (132983906); sphingomyelin phosphodiesterase 4: smpd4 (132977141); ectonucleotide pyrophosphatase/phosphodiesterase family member 7: 132953885, 132955307, 132955415, zgc:153896 (132970624).
  N-Acylsphingosine <=> Galactosylceramide. Galactosylceramide + H2O <=> D-Galactose + N-Acylsphingosine (R03617, EC 3.2.1.46). Catalysed by galactosylceramidase: galcb.
  Galactosylceramide <=> GM4. Galactosylceramide + N-Acetylneuraminate <=> GM4 + H2O (R04018, EC 3.2.1.18). Catalysed by sialidase-1: neu1 (132990918); sialidase-2/3/4: neu4 (132979952), 132987817, 132991599, 132991607, 132991614, 132991623.
  Galactosylceramide <=> Sulfatide. Sulfatide + H2O <=> Galactosylceramide + Sulfate (R04856, EC 3.1.6.8). Catalysed by arylsulfatase A: arsa (132972316).
  N-Acylsphingosine <=> Ceramide 1-phosphate. Ceramide 1-phosphate + H2O <=> N-Acylsphingosine + Orthophosphate (R06522, EC 3.1.3.4). Catalysed by phospholipid phosphatase: ppap2d, plpp3, plpp2b, 132974567, 132978924, 132985112, plpp1a, plpp2a; sphingosine-1-phosphate phosphatase 1: 132985022, sgpp1b; sphingosine-1-phosphate phosphotase 2: sgpp2.
  N-Acylsphingosine <=> Sphingomyelin. N-Acylsphingosine + Phosphatidylcholine <=> Sphingomyelin + 1,2-Diacyl-sn-glycerol (R08969, EC 2.7.8.27). Catalysed by sphingomyelin synthase / ceramide phosphoethanolamine synthase / phosphatidylethanolamine phospholipase C: 132958392, sgms1a (132975387), sgms2a (132990160).
  S-(Hydroxymethyl)glutathione <=> S-Formylglutathione. S-(Hydroxymethyl)glutathione + NAD+ <=> S-Formylglutathione + NADH + H+ (R06983, EC 1.1.1.284). Catalysed by S-(hydroxymethyl)glutathione dehydrogenase / alcohol dehydrogenase: 132981642, adh5, 132992950, 132993701, 132993702.
  S-Formylglutathione <=> Formate. S-Formylglutathione + H2O <=> Formate + Glutathione (R00527, EC 3.1.2.12). Catalysed by S-formylglutathione hydrolase: esd (132987164).
  (GlcNAc)2 (Man)5 (Asn)1 <=> (GlcNAc)3 (Man)5 (Asn)1. UDP-N-acetyl-D-glucosamine + G00012 <=> UDP + G00013 (R05983, EC 2.4.1.101). Catalysed by alpha-1,3-mannosyl-glycoprotein beta-1,2-N-acetylglucosaminyltransferase: mgat1a (132983608), mgat1b (132991615).
  (GalNAc)2 (GlcA)1 (S)2 <=> DWA-2. G12336 + H2O <=> DWA-2 + N-Acetylgalactosamine 4-sulfate (R07825, EC 3.2.1.35). Catalysed by hyaluronoglucosaminidase: 132956792, 132972968, 132972971, hyal4, hyal6, hyal2b, hyal1, hyal2a, hyal3, si:dkey-72l14.3.
  Molybdoenzyme molybdenum cofactor <=> Thio-molybdenum cofactor. Molybdoenzyme molybdenum cofactor + L-Cysteine + Reduced acceptor + H+ <=> Thio-molybdenum cofactor + L-Alanine + H2O + Acceptor (R11583, EC 2.8.1.9). Catalysed by molybdenum cofactor sulfurtransferase: mocos (132975975).
  Dopamine <=> 3,4-Dihydroxyphenylacetaldehyde. Dopamine + H2O + Oxygen <=> 3,4-Dihydroxyphenylacetaldehyde + Ammonia + Hydrogen peroxide (R04300, EC 1.4.3.21, 1.4.3.4). Catalysed by monoamine oxidase: maoa, si:ch211-127i16.2; primary-amine oxidase: 132954087, 132995631, 132995632.
  Dopamine <=> 3-Methoxytyramine. S-Adenosyl-L-methionine + Dopamine <=> S-Adenosyl-L-homocysteine + 3-Methoxytyramine (R04301, EC 2.1.1.6). Catalysed by catechol O-methyltransferase: comtb (132977702), tomt (132980302), 132981685.
  3-Methoxytyramine <=> 3-Methoxy-4-hydroxyphenylacetaldehyde. 3-Methoxytyramine + H2O + Oxygen <=> 3-Methoxy-4-hydroxyphenylacetaldehyde + Hydrogen peroxide + Ammonia (R04890, EC 1.4.3.4). Catalysed by monoamine oxidase: maoa, si:ch211-127i16.2.
  3-Methoxy-4-hydroxyphenylacetaldehyde <=> Homovanillate. 3-Methoxy-4-hydroxyphenylacetaldehyde + NAD+ + H2O <=> Homovanillate + NADH + H+ (R04888, EC 1.2.1.5). Catalysed by aldehyde dehydrogenase (NAD(P)+): aldh3b1, aldh3b4.
  Homovanillate <=> 3,4-Dihydroxyphenylacetate. S-Adenosyl-L-methionine + 3,4-Dihydroxyphenylacetate <=> S-Adenosyl-L-homocysteine + Homovanillate (R03304, EC 2.1.1.6). Catalysed by catechol O-methyltransferase: comtb, tomt, 132981685.
  3-Methoxy-4-hydroxyphenylacetaldehyde <=> Homovanillate. 3-Methoxy-4-hydroxyphenylacetaldehyde + NADP+ + H2O <=> Homovanillate + NADPH + H+ (R04889, EC 1.2.1.5). Catalysed by aldehyde dehydrogenase (NAD(P)+): aldh3b1, aldh3b4.
  gamma-L-Glutamyl-L-cysteine <=> 5-Oxoproline + L-Cysteine (R02743, EC 4.3.2.9). Catalysed by gamma-glutamylcyclotransferase: ggctb (132983334), ggcta (132990965).
  5-Oxoproline <=> L-Glutamate. ATP + 5-Oxoproline + 2 H2O <=> ADP + Orthophosphate + L-Glutamate (R00251, EC 3.5.2.9). Catalysed by 5-oxoprolinase (ATP-hydrolysing): oplah (132994203).
  Propanoate <=> Propanoyl-CoA. ATP + Propanoate + CoA <=> AMP + Diphosphate + Propanoyl-CoA (R00925, EC 6.2.1.1, 6.2.1.17). Catalysed by acetyl-CoA synthetase: acss1, acss2l, 132985020, 132990183; propionyl-CoA synthetase: acss3 (132956700).
  D-Tagatose 6-phosphate <=> D-Tagatose 1,6-bisphosphate. D-Tagatose 6-phosphate + ATP <=> D-Tagatose 1,6-bisphosphate + ADP (R03236, EC 2.7.1.11). Catalysed by 6-phosphofructokinase 1: pfkmb, 132978373, pfkla, pfkma, pfkpa.
  D-Tagatose 6-phosphate <=> D-Tagatose 1,6-bisphosphate. CTP + D-Tagatose 6-phosphate <=> CDP + D-Tagatose 1,6-bisphosphate (R03237, EC 2.7.1.11). Catalysed by 6-phosphofructokinase 1: pfkmb, 132978373, pfkla, pfkma, pfkpa.
  D-Tagatose 6-phosphate <=> D-Tagatose 1,6-bisphosphate. UTP + D-Tagatose 6-phosphate <=> UDP + D-Tagatose 1,6-bisphosphate (R03238, EC 2.7.1.11). Catalysed by 6-phosphofructokinase 1: pfkmb, 132978373, pfkla, pfkma, pfkpa.
  D-Tagatose 6-phosphate <=> D-Tagatose 1,6-bisphosphate. ITP + D-Tagatose 6-phosphate <=> IDP + D-Tagatose 1,6-bisphosphate (R03239, EC 2.7.1.11). Catalysed by 6-phosphofructokinase 1: pfkmb, 132978373, pfkla, pfkma, pfkpa.
  D-myo-Inositol 1,4,5-trisphosphate <=> 1D-myo-Inositol 1,4-bisphosphate. D-myo-Inositol 1,4,5-trisphosphate + H2O <=> 1D-myo-Inositol 1,4-bisphosphate + Orthophosphate (R03394, EC 3.1.3.56). Catalysed by inositol polyphosphate 5-phosphatase INPP5A: inpp5l, inpp5a; inositol polyphosphate 5-phosphatase INPP5J/K: inpp5jb, 132980191, inpp5kb, inpp5ja.
  1D-myo-Inositol 1,4-bisphosphate <=> myo-Inositol 4-phosphate. 1D-myo-Inositol 1,4-bisphosphate + H2O <=> myo-Inositol 4-phosphate + Orthophosphate (R03393, EC 3.1.3.57). Catalysed by inositol polyphosphate 1-phosphatase: inpp1.
  myo-Inositol 4-phosphate <=> myo-Inositol. myo-Inositol 4-phosphate + H2O <=> myo-Inositol + Orthophosphate (R01186, EC 3.1.3.25). Catalysed by myo-inositol-1(or 4)-monophosphatase: 132978491, impa1, 132994157, 132994218.
  D-myo-Inositol 1,4,5-trisphosphate <=> 1D-myo-Inositol 1,3,4,5-tetrakisphosphate. 1D-myo-Inositol 1,3,4,5-tetrakisphosphate + H2O <=> D-myo-Inositol 1,4,5-trisphosphate + Orthophosphate (R03434, EC 3.1.3.62). Catalysed by multiple inositol-polyphosphate phosphatase / 2,3-bisphosphoglycerate 3-phosphatase: minpp1b, 132975388, 132975389.
  1D-myo-Inositol 1,3,4,5-tetrakisphosphate <=> 1D-myo-Inositol 1,3,4-trisphosphate. ATP + 1D-myo-Inositol 1,3,4-trisphosphate <=> ADP + 1D-myo-Inositol 1,3,4,5-tetrakisphosphate (R03428, EC 2.7.1.159). Catalysed by inositol-1,3,4-trisphosphate 5/6-kinase / inositol-tetrakisphosphate 1-kinase: 132979817, itpk1b.
  D-myo-Inositol 1,4,5-trisphosphate <=> 1D-myo-Inositol 1,4,5,6-tetrakisphosphate. ATP + D-myo-Inositol 1,4,5-trisphosphate <=> ADP + 1D-myo-Inositol 1,4,5,6-tetrakisphosphate (R05800, EC 2.7.1.151). Catalysed by inositol-polyphosphate multikinase: ipmkb.
  1D-myo-Inositol 1,4,5,6-tetrakisphosphate <=> 1D-myo-Inositol 1,3,4,5,6-pentakisphosphate. ATP + 1D-myo-Inositol 1,4,5,6-tetrakisphosphate <=> ADP + 1D-myo-Inositol 1,3,4,5,6-pentakisphosphate (R05801, EC 2.7.1.151). Catalysed by inositol-polyphosphate multikinase: ipmkb.
  Putrescine <=> 4-Aminobutyraldehyde. Putrescine + Oxygen + H2O <=> 4-Aminobutyraldehyde + Ammonia + Hydrogen peroxide (R01151, EC 1.4.3.22). Catalysed by diamine oxidase: aoc1.
  4-Aminobutyraldehyde <=> 4-Aminobutanoate. 4-Aminobutyraldehyde + NADP+ + H2O <=> 4-Aminobutanoate + NADPH + H+ (R01986, EC 1.2.1.3). Catalysed by aldehyde dehydrogenase (NAD+): 132980126, 132980127, 132983287, aldh3a2b, aldh16a1; aldehyde dehydrogenase family 9 member A1: aldh9a1a.1, aldh9a1b; aldehyde dehydrogenase family 7 member A1: aldh7a1.
  4-Aminobutyraldehyde <=> 4-Aminobutanoate. 4-Aminobutyraldehyde + NAD+ + H2O <=> 4-Aminobutanoate + NADH + H+ (R02549, EC 1.2.1.3). Catalysed by aldehyde dehydrogenase (NAD+): 132980126, 132980127, 132983287, aldh3a2b, aldh16a1; aldehyde dehydrogenase family 9 member A1: aldh9a1a.1, aldh9a1b; aldehyde dehydrogenase family 7 member A1: aldh7a1.
  N-Methylputrescine <=> 1-Methylpyrrolinium. N-Methylputrescine + Oxygen + H+ <=> 1-Methylpyrrolinium + Hydrogen peroxide + Ammonia (R04027, EC 1.4.3.21). Catalysed by primary-amine oxidase: 132954087, 132995631, 132995632.
  Putrescine <=> N-Acetylputrescine. Acetyl-CoA + Putrescine <=> CoA + N-Acetylputrescine (R01154, EC 2.3.1.57). Catalysed by diamine N-acetyltransferase: sat2a.1 (132958169), 132987838, sat2b (132988888), 132994028.
  Spermidine <=> Spermine. S-Adenosylmethioninamine + Spermidine <=> 5'-Methylthioadenosine + Spermine (R02869, EC 2.5.1.22). Catalysed by spermine synthase: sms (132987855).
  5-Hydroxy-L-tryptophan <=> 5-Hydroxy-N-formylkynurenine. 5-Hydroxy-L-tryptophan + Oxygen <=> 5-Hydroxy-N-formylkynurenine (R02702, EC 1.13.11.52). Catalysed by indoleamine 2,3-dioxygenase: ido1, 132975423.
  5-Hydroxy-N-formylkynurenine <=> 5-Hydroxykynurenine. 5-Hydroxy-N-formylkynurenine + H2O <=> 5-Hydroxykynurenine + Formate (R04911, EC 3.5.1.9). Catalysed by arylformamidase: afmid.
  L-Noradrenaline <=> 3,4-Dihydroxymandelaldehyde. L-Noradrenaline + H2O + Oxygen <=> 3,4-Dihydroxymandelaldehyde + Ammonia + Hydrogen peroxide (R02532, EC 1.4.3.4). Catalysed by monoamine oxidase: maoa, si:ch211-127i16.2.
  3,4-Dihydroxymandelaldehyde <=> L-Adrenaline. L-Adrenaline + H2O + Oxygen <=> 3,4-Dihydroxymandelaldehyde + Methylamine + Hydrogen peroxide (R02919, EC 1.4.3.4). Catalysed by monoamine oxidase: maoa, si:ch211-127i16.2.
  L-Adrenaline <=> L-Metanephrine. S-Adenosyl-L-methionine + L-Adrenaline <=> S-Adenosyl-L-homocysteine + L-Metanephrine (R02920, EC 2.1.1.6). Catalysed by catechol O-methyltransferase: comtb, tomt, 132981685.
  L-Metanephrine <=> 3-Methoxy-4-hydroxyphenylglycolaldehyde. L-Metanephrine + H2O + Oxygen <=> 3-Methoxy-4-hydroxyphenylglycolaldehyde + Hydrogen peroxide + Methylamine (R04894, EC 1.4.3.4). Catalysed by monoamine oxidase: maoa, si:ch211-127i16.2.
  3-Methoxy-4-hydroxyphenylglycolaldehyde <=> 3-Methoxy-4-hydroxymandelate. 3-Methoxy-4-hydroxyphenylglycolaldehyde + NAD+ + H2O <=> 3-Methoxy-4-hydroxymandelate + NADH + H+ (R04891, EC 1.2.1.5). Catalysed by aldehyde dehydrogenase (NAD(P)+): aldh3b1, aldh3b4.
  3-Methoxy-4-hydroxyphenylglycolaldehyde <=> 3-Methoxy-4-hydroxymandelate. 3-Methoxy-4-hydroxyphenylglycolaldehyde + NADP+ + H2O <=> 3-Methoxy-4-hydroxymandelate + NADPH + H+ (R04892, EC 1.2.1.5). Catalysed by aldehyde dehydrogenase (NAD(P)+): aldh3b1, aldh3b4.
  3,4-Dihydroxymandelaldehyde <=> 3,4-Dihydroxyphenylethyleneglycol. 3,4-Dihydroxyphenylethyleneglycol + NAD+ <=> 3,4-Dihydroxymandelaldehyde + NADH + H+ (R04880, EC 1.1.1.1). Catalysed by S-(hydroxymethyl)glutathione dehydrogenase / alcohol dehydrogenase: 132981642, adh5, 132992950, 132993701, 132993702.
  3,4-Dihydroxyphenylethyleneglycol <=> 3-Methoxy-4-hydroxyphenylethyleneglycol. S-Adenosyl-L-methionine + 3,4-Dihydroxyphenylethyleneglycol <=> S-Adenosyl-L-homocysteine + 3-Methoxy-4-hydroxyphenylethyleneglycol (R04881, EC 2.1.1.6). Catalysed by catechol O-methyltransferase: comtb, tomt, 132981685.
  3,4-Dihydroxymandelaldehyde <=> 3,4-Dihydroxymandelate. 3,4-Dihydroxymandelaldehyde + NAD+ + H2O <=> 3,4-Dihydroxymandelate + NADH + H+ (R04882, EC 1.2.1.5). Catalysed by aldehyde dehydrogenase (NAD(P)+): aldh3b1, aldh3b4.
  3,4-Dihydroxymandelate <=> 3-Methoxy-4-hydroxymandelate. S-Adenosyl-L-methionine + 3,4-Dihydroxymandelate <=> S-Adenosyl-L-homocysteine + 3-Methoxy-4-hydroxymandelate (R04887, EC 2.1.1.6). Catalysed by catechol O-methyltransferase: comtb, tomt, 132981685.
  3,4-Dihydroxymandelaldehyde <=> 3,4-Dihydroxymandelate. 3,4-Dihydroxymandelaldehyde + NADP+ + H2O <=> 3,4-Dihydroxymandelate + NADPH + H+ (R04883, EC 1.2.1.5). Catalysed by aldehyde dehydrogenase (NAD(P)+): aldh3b1, aldh3b4.
  L-Noradrenaline <=> L-Normetanephrine. S-Adenosyl-L-methionine + L-Noradrenaline <=> S-Adenosyl-L-homocysteine + L-Normetanephrine (R02534, EC 2.1.1.6). Catalysed by catechol O-methyltransferase: comtb, tomt, 132981685.
  L-Normetanephrine <=> 3-Methoxy-4-hydroxyphenylglycolaldehyde. L-Normetanephrine + H2O + Oxygen <=> 3-Methoxy-4-hydroxyphenylglycolaldehyde + Ammonia + Hydrogen peroxide (R04893, EC 1.4.3.4). Catalysed by monoamine oxidase: maoa, si:ch211-127i16.2.
  L-Glutamate 5-semialdehyde <=> L-Glutamate. L-Glutamate 5-semialdehyde + NAD+ + H2O <=> L-Glutamate + NADH + H+ (R00245, EC 1.2.1.88). Catalysed by 1-pyrroline-5-carboxylate dehydrogenase: aldh4a1.
  3'-Phosphoadenylyl sulfate <=> Adenylyl sulfate. 3'-Phosphoadenylyl sulfate + H2O <=> Adenylyl sulfate + Orthophosphate (R00508, EC 3.1.3.7). Catalysed by 3'(2'), 5'-bisphosphate nucleotidase: bpnt1 (132984803); Golgi-resident PAP phosphatase: bpnt2 (132978627).
  D-Galactose <=> Galactitol. D-Galactose + NADH + H+ <=> Galactitol + NAD+ (R01093, EC 1.1.1.21). Catalysed by aldehyde reductase: 132956357.
  D-Galactose <=> Galactitol. D-Galactose + NADPH + H+ <=> Galactitol + NADP+ (R01095, EC 1.1.1.21). Catalysed by aldehyde reductase: 132956357.
  UDP-alpha-D-galactose <=> Lactose. UDP-alpha-D-galactose + D-Glucose <=> UDP + Lactose (R00503, EC 2.4.1.22). Catalysed by beta-1,4-galactosyltransferase 1: b4galt1l, 132994138, 132994367; beta-1,4-galactosyltransferase 2: b4galt2.
  Lactose <=> alpha-D-Glucose + D-Galactose. Lactose + H2O <=> alpha-D-Glucose + D-Galactose (R01678, EC 3.2.1.108, 3.2.1.23). Catalysed by lactase-phlorizin hydrolase: 132987043, 132987517; beta-galactosidase: glb1.
  Raffinose <=> Sucrose. Raffinose + H2O <=> D-Galactose + Sucrose (R01103, EC 3.2.1.22). Catalysed by alpha-galactosidase: gla (132982179).
  Melibiose <=> D-Glucose. Melibiose + H2O <=> D-Galactose + D-Glucose (R01101, EC 3.2.1.22). Catalysed by alpha-galactosidase: gla.
  D-Gal alpha 1->6D-Gal alpha 1->6D-Glucose <=> D-Galactose. D-Gal alpha 1->6D-Gal alpha 1->6D-Glucose + H2O <=> D-Galactose + Melibiose (R05549, EC 3.2.1.22). Catalysed by alpha-galactosidase: gla.
  Raffinose <=> Stachyose. Stachyose + H2O <=> Raffinose + D-Galactose (R03634, EC 3.2.1.22). Catalysed by alpha-galactosidase: gla.
  1-Alkyl-2-acylglycerol <=> 1-Alkyl-2-acylglycerophosphoethanolamine. CDP-ethanolamine + 1-Alkyl-2-acylglycerol <=> CMP + 1-Alkyl-2-acylglycerophosphoethanolamine (R06364, EC 2.7.8.1). Catalysed by ethanolaminephosphotransferase: selenoi; choline/ethanolamine phosphotransferase: cept1b.
  sn-Glycerol 3-phosphate <=> Glycerone phosphate. sn-Glycerol 3-phosphate + NAD+ <=> Glycerone phosphate + NADH + H+ (R00842, EC 1.1.1.8). Catalysed by glycerol-3-phosphate dehydrogenase (NAD+): 132959658, 132978208, gpd1l (132983331), 132989772.
  sn-Glycerol 3-phosphate <=> Glycerol. ATP + Glycerol <=> ADP + sn-Glycerol 3-phosphate (R00847, EC 2.7.1.30). Catalysed by glycerol kinase: gk (132959380), 132987130.
  sn-Glycerol 3-phosphate <=> Glycerone phosphate. sn-Glycerol 3-phosphate + FAD <=> Glycerone phosphate + FADH2 (R00848, EC 1.1.5.3). Catalysed by glycerol-3-phosphate dehydrogenase: gpd2 (132959810).
  Acylglycerone phosphate <=> O-Alkylglycerone phosphate. Acylglycerone phosphate + Long-chain alcohol <=> O-Alkylglycerone phosphate + Long-chain acid anion (R04311, EC 2.5.1.26). Catalysed by alkyldihydroxyacetonephosphate synthase: agps (132987438).
  1-Alkyl-2-acetyl-sn-glycerol <=> 2-Acetyl-1-alkyl-sn-glycero-3-phosphocholine. CDP-choline + 1-Alkyl-2-acetyl-sn-glycerol <=> CMP + 2-Acetyl-1-alkyl-sn-glycero-3-phosphocholine (R04321, EC 2.7.8.2). Catalysed by diacylglycerol cholinephosphotransferase: chpt1; choline/ethanolamine phosphotransferase: cept1b.
  2-Acetyl-1-alkyl-sn-glycero-3-phosphocholine <=> 1-Organyl-2-lyso-sn-glycero-3-phosphocholine. Acetyl-CoA + 1-Organyl-2-lyso-sn-glycero-3-phosphocholine <=> CoA + 2-Acetyl-1-alkyl-sn-glycero-3-phosphocholine (R03437, EC 2.3.1.67). Catalysed by lysophosphatidylcholine acyltransferase / lyso-PAF acetyltransferase: lpcat2 (132974884), 132984250, lpcat1 (132991020); lysophospholipid acyltransferase: lpcat4 (132958296).
  1-Organyl-2-lyso-sn-glycero-3-phosphocholine <=> 1-Radyl-2-acyl-sn-glycero-3-phosphocholine. Acyl-CoA + 1-Organyl-2-lyso-sn-glycero-3-phosphocholine <=> CoA + 1-Radyl-2-acyl-sn-glycero-3-phosphocholine (R03438, EC 2.3.1.23). Catalysed by lysophosphatidylcholine acyltransferase / lyso-PAF acetyltransferase: lpcat2, 132984250, lpcat1.
  1-Organyl-2-lyso-sn-glycero-3-phosphocholine <=> 1-Radyl-2-acyl-sn-glycero-3-phosphocholine. 1-Radyl-2-acyl-sn-glycero-3-phosphocholine + H2O <=> 1-Organyl-2-lyso-sn-glycero-3-phosphocholine + Carboxylate (R07387, EC 3.1.1.4). Catalysed by secretory phospholipase A2: pla2g10, pla2g1b, 132973902, 132974022, pla2g12b, proca1, 132981632, pla2g12a, pla2g3, 132992317; phospholipase B1, membrane-associated: 132984799, 132985136, 132992941, plb1; cytosolic phospholipase A2: 132954035, 132954366, 132955461, 132968251, 132995778; calcium-independent phospholipase A2: pla2g6; HRAS-like suppressor 3: plaat1l, 132982036, 132993391.
  2-Acetyl-1-alkyl-sn-glycero-3-phosphocholine <=> 1-Organyl-2-lyso-sn-glycero-3-phosphocholine. 2-Acetyl-1-alkyl-sn-glycero-3-phosphocholine + H2O <=> 1-Organyl-2-lyso-sn-glycero-3-phosphocholine + Acetate (R04452, EC 3.1.1.47). Catalysed by platelet-activating factor acetylhydrolase: pla2g7 (132985266); platelet-activating factor acetylhydrolase IB subunit alpha: 132980375, 132988136; platelet-activating factor acetylhydrolase IB subunit beta/gamma: pafah1b3 (132983802), pafah1b2 (132988239).
  1,2-Diacyl-sn-glycerol <=> Phosphatidate. ATP + 1,2-Diacyl-sn-glycerol <=> ADP + Phosphatidate (R02240, EC 2.7.1.107). Catalysed by diacylglycerol kinase (ATP): dgki (132956138), si:dkey-172j4.3 (132958704), dgkza (132959620), dgkzb (132973013), dgkab (132977860), 132979980, dgke (132981232), 132982242, dgkb (132983494), dgkh (132986931), dgkg (132986966), dgkaa (132989936).
  N-Acetyl-D-glucosamine 6-phosphate <=> D-Glucosamine 6-phosphate. N-Acetyl-D-glucosamine 6-phosphate + H2O <=> D-Glucosamine 6-phosphate + Acetate (R02059, EC 3.5.1.25). Catalysed by N-acetylglucosamine-6-phosphate deacetylase: amdhd2 (132954447).
  cis-4-Hydroxy-D-proline <=> 1-Pyrroline-4-hydroxy-2-carboxylate. cis-4-Hydroxy-D-proline + Oxygen <=> 1-Pyrroline-4-hydroxy-2-carboxylate + Hydrogen peroxide (R04221, EC 1.4.3.3). Catalysed by D-amino-acid oxidase: 132974858.
  3-(Methylthio)propanoate <=> 1,2-Dihydroxy-5-(methylthio)pent-1-en-3-one. 1,2-Dihydroxy-5-(methylthio)pent-1-en-3-one + Oxygen <=> 3-(Methylthio)propanoate + Formate + CO (R07363, EC 1.13.11.53). Catalysed by 1,2-dihydroxy-3-keto-5-methylthiopentene dioxygenase: adi1.
  Ethylene oxide <=> Ethylene glycol. Ethylene oxide + H2O <=> Ethylene glycol (R05842, EC 3.3.2.10). Catalysed by soluble epoxide hydrolase / lipid-phosphate phosphatase: ephx2 (132959350).
  Phytic acid <=> 1-Diphosinositol pentakisphosphate. ATP + Phytic acid <=> ADP + 1-Diphosinositol pentakisphosphate (R05799, EC 2.7.4.24). Catalysed by inositol-hexakisphosphate/diphosphoinositol-pentakisphosphate 1-kinase: ppip5k1b (132972842), ppip5k1a (132978368).
  1-Diphosinositol pentakisphosphate <=> 1D-myo-Inositol 1,5-bis(diphosphate) 2,3,4,6-tetrakisphosphate. ATP + 1-Diphosinositol pentakisphosphate <=> ADP + 1D-myo-Inositol 1,5-bis(diphosphate) 2,3,4,6-tetrakisphosphate (R10548, EC 2.7.4.21). Catalysed by inositol-hexakisphosphate 5-kinase: 132964702, ip6k1 (132976980), 132977639.
  Phytic acid <=> 5-PP-InsP5. ATP + Phytic acid <=> ADP + 5-PP-InsP5 (R09087, EC 2.7.4.21). Catalysed by inositol-hexakisphosphate 5-kinase: 132964702, ip6k1, 132977639.
  5-PP-InsP5 <=> 1D-myo-Inositol 1,5-bis(diphosphate) 2,3,4,6-tetrakisphosphate. ATP + 5-PP-InsP5 <=> ADP + 1D-myo-Inositol 1,5-bis(diphosphate) 2,3,4,6-tetrakisphosphate (R08964, EC 2.7.4.24). Catalysed by inositol-hexakisphosphate/diphosphoinositol-pentakisphosphate 1-kinase: ppip5k1b, ppip5k1a.
  Calcidiol <=> Secalciferol. Calcidiol + 2 Reduced adrenal ferredoxin + 2 H+ + Oxygen <=> Secalciferol + 2 Oxidized adrenal ferredoxin + H2O (R09516, EC 1.14.15.16). Catalysed by vitamin D3 24-hydroxylase: cyp24a1 (132978228).
  Calcitriol <=> Calcitetrol. Calcitriol + 2 Reduced adrenal ferredoxin + 2 H+ + Oxygen <=> Calcitetrol + 2 Oxidized adrenal ferredoxin + H2O (R09515, EC 1.14.15.16). Catalysed by vitamin D3 24-hydroxylase: cyp24a1.
  1-Acylglycerol <=> 1-Acyl-sn-glycerol 3-phosphate. ATP + 1-Acylglycerol <=> ADP + 1-Acyl-sn-glycerol 3-phosphate (R02757, EC 2.7.1.94). Catalysed by acylglycerol kinase: agk (132973299).
  1-Acylglycerol <=> 1,2-Diacyl-sn-glycerol. Acyl-CoA + 1-Acylglycerol <=> CoA + 1,2-Diacyl-sn-glycerol (R03755, EC 2.3.1.22). Catalysed by 2-acylglycerol O-acyltransferase 2: mogat3a (132958515), mogat2 (132988499).
  1-Acylglycerol <=> 1,2-Diacyl-sn-glycerol. 2,3-Dehydroacyl-CoA + 1-Acylglycerol <=> CoA + 1,2-Diacyl-sn-glycerol (R03756, EC 2.3.1.22). Catalysed by 2-acylglycerol O-acyltransferase 2: mogat3a, mogat2.
  Lactosylceramide <=> Globotriaosylceramide. H2O + Globotriaosylceramide <=> D-Galactose + Lactosylceramide (R05961, EC 3.2.1.22). Catalysed by alpha-galactosidase: gla.
  Globotriaosylceramide <=> Globoside. H2O + Globoside <=> N-Acetyl-D-galactosamine + Globotriaosylceramide (R05963, EC 3.2.1.52). Catalysed by hexosaminidase: hexa, hexb.
